1002367.3 (emmamglass/ProbioticsAndWomensHealth): Drug metabolism - other enzymes
Organism: Leyella stercorea DSM 18206
9 reactions and 10 genes.
The model file names no subsystems; reactions are grouped by the subsystem or pathway that their identifiers have in BiGG, VMH, KEGG or MetaCyc, so a group may be only a fragment of its pathway.
The model names genes by KEGG entries, such as pfus:ADJ77_04190. These are probably homologs, not this organism's own genes.

1. ATP:5-fluorodeoxyuridine 5'-phosphotransferase (rxn11761_c), EC 2.7.1.21
   Floxuridine + ATP <=> 5-Fluorodeoxyuridine monophosphate + ADP + H+  (cytosol)
   Genes: pfus:ADJ77_04190

2. 5-fluorouridine:phosphate alpha-D-ribosyltransferase (rxn11757_c), EC 2.4.2.3
   Ribose 1-phosphate + 5-FU => 5-Fluorouridine + Phosphate  (cytosol)
   Genes: bhl:Bache_1651

3. ATP:5-fluorouridine 5'-phosphotransferase (rxn11760_c), EC 2.7.1.48
   5-Fluorouridine + ATP <=> 5-Fluorouridine monophosphate + ADP + H+  (cytosol)
   Genes: pfus:ADJ77_10830 or poc:NCTC13071_00590

4. 5'-deoxy-5-fluorocytidine aminohydrolase (rxn11749_c), EC 3.5.4.5
   5'-Deoxy-5-fluorocytidine + H2O + H+ <=> Doxifluridine + NH3  (cytosol)
   Genes: dau:Daud_2046 or pdt:Prede_0644

5. 6-Methylthiopurine 5'-Monophosphate Ribonucleotide:Diphosphate Phospho-D-Ribosyltransferase (rxn11766_c), EC 2.4.2.8
   6-Methylmercaptopurine + PRPP <=> 6-Methylthioinosine-5'-monophosphate + PPi + H+  (cytosol)
   Genes: pro:HMPREF0669_01106

6. 6-Thioinosine 5'-Monophosphate:Diphosphate Phospho-D-Ribosyltransferase (rxn11765_c), EC 2.4.2.8
   Mercaptopurine + PRPP <=> 6-Thioinosine 5'-monophosphate + PPi + H+  (cytosol)
   Genes: pro:HMPREF0669_01106

7. 6-thioinosine 5'-monophosphate:NAD+ oxidoreductase (rxn11768_c), EC 1.1.1.205
   6-Thioinosine 5'-monophosphate + H2O + NAD <=> 6-Thioxanthine 5'-monophosphate + NADH + H+  (cytosol)
   Genes: mla:Mlab_1382 or pje:CRM71_06975

8. 6-Thioxanthine 5'-Monophosphate:L-Glutamine Amido-Ligase (Amp-Forming) (rxn11772_c), EC 6.3.5.2
   H2O + ATP + L-Glutamine + 6-Thioxanthine 5'-monophosphate <=> 6-Thioguanosine monophosphate + PPi + AMP + L-Glutamate + 3 H+  (cytosol)
   Genes: pru:PRU_1678

9. 6-Thioguanosine Monophosphate:Diphosphate Phospho-D-Ribosyltransferase (rxn11773_c), EC 2.4.2.8
   Thioguanine + PRPP <=> 6-Thioguanosine monophosphate + PPi + H+  (cytosol)
   Genes: pro:HMPREF0669_01106

Genes: pfus:ADJ77_10830, poc:NCTC13071_00590, pfus:ADJ77_04190, mla:Mlab_1382, pje:CRM71_06975, bhl:Bache_1651, dau:Daud_2046, pdt:Prede_0644, pro:HMPREF0669_01106, pru:PRU_1678